# Degradation of aromatic compounds - Weissella tructae WS08
KEGG pathway wce01220
Organism: Weissella tructae WS08 (Prokaryotes > Bacteria > Bacilli > Weissella)
The steps and any description are KEGG's general ones. This genome's genes are matched to them by orthology.
Only part of this genome's gene assignments is listed here.
Class: Pathway map

Microorganisms are known to be capable of degrading diverse chemical substances including man-made chemicals in the environment that are mostly aromatic compounds. This diagram illustrates combination patterns of reaction modules for biodegradation of aromatic compounds, consisting of three main types of ring dihydroxylation modules, followed by meta- or ortho-cleavage modules, together with an optional preprocessing module for converting methyl group to carboxyl group on the aromatic ring.

Reactions
2-Hydroxymuconate <=> gamma-Oxalocrotonate (R03966, EC 5.3.2.6). Catalysed by 4-oxalocrotonate tautomerase: WS08_0343.
Acetaldehyde => Acetyl-CoA. Acetaldehyde + CoA + NAD+ <=> Acetyl-CoA + NADH + H+ (R00228, EC 1.2.1.10). Catalysed by acetaldehyde dehydrogenase / alcohol dehydrogenase: WS08_1164.
2-Hydroxy-5-methyl-cis,cis-muconate <=> 2-Oxo-5-methyl-cis-muconate (R05389, EC 5.3.2.6). Catalysed by 4-oxalocrotonate tautomerase: WS08_0343.
epsilon-Caprolactone => 6-Hydroxyhexanoic acid. epsilon-Caprolactone + H2O <=> 6-Hydroxyhexanoic acid (R03751, EC 3.1.1.83). Catalysed by epsilon-lactone hydrolase: WS08_0654.
(4R,7R)-4-Isopropenyl-7-methyl-2-oxo-oxepanone => (3R)-6-Hydroxy-3-isopropenyl-heptanoate. (4R,7R)-4-Isopropenyl-7-methyl-2-oxo-oxepanone + H2O <=> (3R)-6-Hydroxy-3-isopropenyl-heptanoate (R06390, EC 3.1.1.83). Catalysed by epsilon-lactone hydrolase: WS08_0654.
1-Hydroxymethylnaphthalene => 1-Naphthaldehyde. 1-Hydroxymethylnaphthalene + NAD+ <=> 1-Naphthaldehyde + NADH + H+ (R06917, EC 1.1.1.1). Catalysed by acetaldehyde dehydrogenase / alcohol dehydrogenase: WS08_1164; alcohol dehydrogenase, propanol-preferring: WS08_0040.
(2-Naphthyl)methanol => 2-Naphthaldehyde. (2-Naphthyl)methanol + NAD+ <=> 2-Naphthaldehyde + NADH + H+ (R06927, EC 1.1.1.1). Catalysed by acetaldehyde dehydrogenase / alcohol dehydrogenase: WS08_1164; alcohol dehydrogenase, propanol-preferring: WS08_0040.
